Cardiolipin Biosynthesis CL(i-15:0/17:0/21:0/a-25:0) (SMP0237675)

Organism: Homo sapiens
Category: Metabolite Pathway / Metabolic

Summary:
Cardiolipin (CL) is an important component of the inner mitochondrial membrane where it constitutes about 20% of the total lipid composition. It is essential for the optimal function of numerous enzymes that are involved in mitochondrial energy metabolism (Wikipedia). Cardiolipin biosynthesis occurs mainly in the mitochondria, but there also exists an alternative synthesis route for CDP-diacylglycerol that takes place in the endoplasmic reticulum. This second route may supplement this pathway. All membrane-localized enzymes are coloured dark green in the image. First, dihydroxyacetone phosphate (or glycerone phosphate) from glycolysis is used by the cytosolic enzyme glycerol-3-phosphate dehydrogenase [NAD(+)] to synthesize sn-glycerol 3-phosphate. Second, the mitochondrial outer membrane enzyme glycerol-3-phosphate acyltransferase esterifies an acyl-group to the sn-1 position of sn-glycerol 3-phosphate to form 1-acyl-sn-glycerol 3-phosphate (lysophosphatidic acid or LPA). Third, the enzyme 1-acyl-sn-glycerol-3-phosphate acyltransferase converts LPA into phosphatidic acid (PA or 1,2-diacyl-sn-glycerol 3-phosphate) by esterifying an acyl-group to the sn-2 position of the glycerol backbone. PA is then transferred to the inner mitochondrial membrane to continue cardiolipin synthesis. Fourth, magnesium-dependent phosphatidate cytidylyltransferase catalyzes the conversion of PA into CDP-diacylglycerol. Fifth, CDP-diacylglycerol--glycerol-3-phosphate 3-phosphatidyltransferase synthesizes phosphatidylglycerophosphate (PGP). Sixth, phosphatidylglycerophosphatase and protein-tyrosine phosphatase dephosphorylates PGP to form phosphatidylglycerol (PG). Last, cardiolipin synthase catalyzes the synthesis of cardiolipin by transferring a phosphatidyl group from a second CDP-diacylglycerol to PG. It requires a divalent metal cation cofactor.

Proteins:
Glycerol-3-phosphate dehydrogenase [NAD(+)], cytoplasmic (GPD1, P21695); 1-Acyl-sn-glycerol-3-phosphate acyltransferase epsilon (AGPAT5, Q9NUQ2); Phosphatidate cytidylyltransferase 2 (CDS2, O95674); CDP-diacylglycerol--glycerol-3-phosphate 3-phosphatidyltransferase, mitochondrial (PGS1, Q32NB8); Phosphatidylglycerophosphatase and protein-tyrosine phosphatase 1 (PTPMT1, Q8WUK0); Cardiolipin synthase (CRLS1, Q9UJA2); Glycerol-3-phosphate acyltransferase

Genes in the diagram:
GPAM

Metabolites:
Coenzyme A; Cytidine monophosphate; Cytidine triphosphate; Dihydroxyacetone phosphate; Glycerol 3-phosphate; Heptadecanoyl-CoA; Hydrogen Ion; Isopentadecanoyl-CoA; LysoPA(i-15:0/0:0); NAD; NADH; PG(16:0/16:0); Phosphate; Pyrophosphate; Water

Reactions among these elements:
1. Dihydroxyacetone phosphate + NADH => Glycerol 3-phosphate + NAD; enzyme: Glycerol-3-phosphate dehydrogenase [NAD(+)], cytoplasmic (GPD1)
2. Isopentadecanoyl-CoA + Glycerol 3-phosphate => Coenzyme A + LysoPA(i-15:0/0:0); enzyme: Glycerol-3-phosphate acyltransferase

References:
PMID 16678169, PMID 21173190, PMID 22409430, PMID 18238778, PMID 16460752, PMID 24549054, PMID 7772607, PMID 14702039, PMID 17974005